iGC535_Benzene (cristalzucsd/Nitrosomonaseuropaea): Vitamins and Cofactor Biosynthesis
Organism: an organism or community that the file does not name
11 reactions and 3 genes.
The model file names no subsystems; reactions are grouped by the subsystem or pathway that their identifiers have in BiGG, VMH, KEGG or MetaCyc, so a group may be only a fragment of its pathway.

reaction | equation | compartment | EC | gene rule | PMID
5HBZIDS2: 5-hydroxybenzimidazole synthase | 5-amino-1-(5-phospho-D-ribosyl)imidazole → 5-hydroxybenzimidazole + Formate + Ammonium + Phosphate | cytosol | - | - | -
5HBZIDMT: 5-hydroxybenzimidazole methyltransferase | 5-hydroxybenzimidazole + 2 S-Adenosyl-L-methionine + NADPH → 2 S-Adenosyl-L-homocysteine + 5,6-Dimethylbenzimidazole + H2O + H+ + NADP+ | cytosol | - | - | -
ADCPS2: Adenosylcobinamide-phosphate synthase | Adenosyl-cobyric acid + D-1-Aminopropan-2-ol O-phosphate + ATP → Adenosyl cobinamide phosphate + ADP + H+ + Phosphate | cytosol | 6.3.1.10 | - | -
CPC4MT: Precorrin-4 C11-methyltransferase | S-Adenosyl-L-methionine + Cobalt-precorrin 4 → S-Adenosyl-L-homocysteine + Cobalt-precorrin 5 + H+ | cytosol | 2.1.1.133 | ALW85_RS02810 | -
CPC5MT: Precorrin-5 C1-methyltransferase | S-Adenosyl-L-methionine + Cobalt-precorrin 5 + H2O → Acetaldehyde + S-Adenosyl-L-homocysteine + Cobalt-precorrin 6 + H+ | cytosol | 2.1.1.- | - | -
CPC6MT: Precorrin-6Y C5,15-methyltransferase (decarboxylating) | 2 S-Adenosyl-L-methionine + Cobalt-dihydro-precorrin 6 → 2 S-Adenosyl-L-homocysteine + CO2 + Cobalt-precorrin 8 + H+ | cytosol | 2.1.1.132 | - | -
CPC8MM: Precorrin-8X methylmutase | Cobalt-precorrin 8 ⇌ Cobyrinate | cytosol | 5.4.99.60 | - | -
CYRDAS: Cob(II)yrinate a,c-diamide synthase (glutamine-hydrolysing) | 2 ATP + Cobyrinate + 2 L-Glutamine + H2O → 2 ADP + Cob(II)yrinate a,c diamide + 2 L-Glutamate + H+ + Diphosphate | cytosol | - | - | -
CYRDAR: Cob(II)yrinic acid a,c-diamide reductase | 2 Cob(II)yrinate a,c diamide + NADH → 2 Cob(I)yrinate a,c diamide + H+ + NAD+ | cytosol | - | ALW85_RS03325 | -
CPPPGOAN2: Oxygen Independent coproporphyrinogen-III oxidase | 2 S-Adenosyl-L-methionine + Coproporphyrinogen III + 2 Ferredoxin (oxidized form 4:2) + 2 NADPH → 2 CO2 + 2 5'-Deoxyadenosine + 2 Ferredoxin (reduced form 4:2) + 2 H+ + 2 L-Methionine + 2 NADP+ + Protoporphyrinogen IX | cytosol | - | ALW85_RS01470 | -
SHCHCC: Sirohydrochlorin cobaltochelatase | Co2+ + Dihydrosirohydrochlorin → Cobalt-precorrin-2 + 3 H+ | cytosol | 4.99.1.3 | - | -